Pathway: Viral life cycle - HIV-1 - Rhizobium etli CIAT 652
KEGG pathway rec03250
Organism: Rhizobium etli CIAT 652 (Prokaryotes > Bacteria > Alphaproteobacteria > Rhizobium)
Projected from a reference pathway through KEGG orthologs, so not all of it need apply to this organism.
Class: Genetic Information Processing > Information processing in viruses

Genes
- ppiA (RHECIAT_CH0002166): peptidyl-prolyl cis-trans isomerase A signal peptide protein [K03767; EC 5.2.1.8]
